DNA replication - Burkholderia humptydooensis 2002721687
KEGG pathway bul03030
Organism: Burkholderia humptydooensis 2002721687 (Prokaryotes > Bacteria > Betaproteobacteria > Burkholderia)
Projected from a reference pathway through KEGG orthologs, so not all of it need apply to this organism.
Class: Genetic Information Processing > Replication and repair

Genes
  BW21_1149: exonuclease, DNA polymerase III, epsilon subunit family domain protein [K02342; EC 2.7.7.7]
  dnaQ (BW21_2506): DNA polymerase III, epsilon subunit [K02342; EC 2.7.7.7]
  dnaE (BW21_2846): DNA polymerase III, alpha subunit [K02337; EC 2.7.7.7]
  dnaX (BW21_1804): DNA polymerase III, subunit gamma and tau [K02343; EC 2.7.7.7]
  holB (BW21_1735): DNA polymerase III, delta' subunit [K02341; EC 2.7.7.7]
  holA (BW21_768): DNA polymerase III, delta subunit [K02340; EC 2.7.7.7]
  BW21_2998: DNA polymerase III chi subunit, HolC family protein [K02339; EC 2.7.7.7]
  dnaN (BW21_121): DNA polymerase III, beta subunit [K02338; EC 2.7.7.7]
  dnaB (BW21_1760): replicative DNA helicase [K02314; EC 5.6.2.3]
  BW21_2447: hypothetical protein [K02314; EC 5.6.2.3]
  dnaG (BW21_4851): DNA primase [K02316; EC 2.7.7.101]
  ssb (BW21_3349): single-stranded DNA-binding family protein [K03111]
  BW21_2505: RNase H family protein [K03469; EC 3.1.26.4]
  BW21_1622: ribonuclease HII family protein [K03470; EC 3.1.26.4]
  polA (BW21_4837): DNA polymerase I [K02335; EC 2.7.7.7]
  ligA (BW21_1603): DNA ligase, NAD-dependent [K01972; EC 6.5.1.2]
